Galactose metabolism in an organism or community that the file does not name
Subsystem of Glutamicibacter_sp_S1_bc1_testmultiplegenomes (TheMEMOLab/SalmonMicrobialGenomeAtlas_SMGA), a genome-scale metabolic model of an organism or community that the file does not name. It holds 8 reactions and 8 genes.

1. galactonate dehydratase, EC 4.2.1.140, 4.2.1.6
   D-Galactonate => 2-Dehydro-3-deoxy-D-galactonate + H2O  (cytosol)
   Genes: Glutamicibacter_sp._S1_bc1__testmultiplegenomes.RAST.CDS.1592

2. 2-dehydro-3-deoxygalactonokinase, EC 2.7.1.178, 2.7.1.58
   2-Dehydro-3-deoxy-D-galactonate + ATP => 2-Dehydro-3-deoxy-D-galactonate 6-phosphate + ADP + H+  (cytosol)
   Genes: Glutamicibacter_sp._S1_bc1__testmultiplegenomes.RAST.CDS.1594

3. 2-dehydro-3-deoxy-6-phosphogalactonate aldolase, EC 4.1.2.21, 4.1.2.55
   2-Dehydro-3-deoxy-D-galactonate 6-phosphate <=> Glyceraldehyde 3-phosphate + Pyruvate  (cytosol)
   Genes: Glutamicibacter_sp._S1_bc1__testmultiplegenomes.RAST.CDS.1593

4. Galactokinase
   ATP + D-Galactose => ADP + D-galactopyranose 1-phosphate + H+  (cytosol)
   Genes: Glutamicibacter_sp._S1_bc1__testmultiplegenomes.RAST.CDS.1875

5. Galactose-1-Phosphate Uridylyltransferase, EC 2.7.7.10, 2.7.7.64
   D-galactopyranose 1-phosphate + H+ + UTP <=> Diphosphate + UDP-D-galactose(2-)  (cytosol)
   Genes: Glutamicibacter_sp._S1_bc1__testmultiplegenomes.RAST.CDS.1876

6. UDPglucose 4-Epimerase, EC 5.1.3.2
   UDPglucose <=> UDP-D-galactose(2-)  (cytosol)
   Genes: Glutamicibacter_sp._S1_bc1__testmultiplegenomes.RAST.CDS.1874 or Glutamicibacter_sp._S1_bc1__testmultiplegenomes.RAST.CDS.1250

7. UDPglucose-Hexose-1-Phosphate Uridylyltransferase, EC 2.7.7.12
   D-galactopyranose 1-phosphate + UDPglucose <=> D-Glucose 1-phosphate + UDP-D-galactose(2-)  (cytosol)
   Genes: Glutamicibacter_sp._S1_bc1__testmultiplegenomes.RAST.CDS.1876

8. UTP-Glucose-1-Phosphate Uridylyltransferase
   D-Glucose 1-phosphate + H+ + UTP <=> Diphosphate + UDPglucose  (cytosol)
   Genes: Glutamicibacter_sp._S1_bc1__testmultiplegenomes.RAST.CDS.3574